One subsystem of Path2Models BMID000000141932, a genome-scale metabolic model of Rhizobium fredii (strain HH103): 50 reactions and 63 genes.
The model assigns no subsystems; reactions are grouped by the KEGG pathway of their KEGG reaction, so a group may be only a fragment of its pathway. Arrows are two-way because the pipeline did not curate directions.

- H(+) + L-glutamine zwitterion + ADP + phosphate <=> NH4(+) + ATP + L-glutamate in the intracellular. L-Glutamate:ammonia ligase (ADP-forming) (EC 6.3.1.2), encoded by SFHH103_00364 or SFHH103_01369 or SFHH103_02042 or SFHH103_05162 or SFHH103_06333 or SFHH103_01524.
- H2O + NAD(+) + L-glutamate <=> H(+) + NADH(2-) + NH4(+) + 2-oxoglutarate in the intracellular. L-glutamate:NAD+ oxidoreductase (deaminating) (EC 1.4.1.2, 1.4.1.3, 1.4.1.4), encoded by SFHH103_03473 or SFHH103_05949 or SFHH103_02137 or SFHH103_02341 or SFHH103_02504 or SFHH103_02878 or SFHH103_02879 or SFHH103_03442 or SFHH103_03607 or SFHH103_06781.
- H2O + NADP(+) + L-glutamate <=> H(+) + NH4(+) + 2-oxoglutarate + NADPH in the intracellular. L-Glutamate:NADP+ oxidoreductase (deaminating) (EC 1.4.1.13, 1.4.1.2, 1.4.1.3, 1.4.1.4), encoded by SFHH103_05949 or SFHH103_02137 or SFHH103_02341 or SFHH103_02504 or SFHH103_02878 or SFHH103_02879 or SFHH103_03442 or SFHH103_03473 or SFHH103_03607 or SFHH103_06781.
- 2-oxoglutarate + N(2)-acetyl-L-ornithine zwitterion <=> 2-acetamido-5-oxopentanoate + L-glutamate in the intracellular. N2-Acetyl-L-ornithine:2-oxoglutarate aminotransferase (EC 2.6.1.11), encoded by SFHH103_00172.
- H(+) + N-acetyl-L-gamma-glutamyl phosphate(3-) + NADPH <=> 2-acetamido-5-oxopentanoate + NADP(+) + phosphate in the intracellular. N-acetyl-L-glutamate-5-semialdehyde:NADP+ 5-oxidoreductase (phosphrylating) (EC 1.2.1.38), encoded by SFHH103_00957.
- 2 H2O + (S)-1-pyrroline-5-carboxylate + NADP(+) <=> H(+) + NADPH + L-glutamate in the intracellular. (S)-1-pyrroline-5-carboxylate:NADP+ oxidoreductase (EC 1.5.1.12), encoded by SFHH103_00095.
- H2O + L-glutamine zwitterion <=> NH4(+) + L-glutamate in the intracellular. L-Glutamine amidohydrolase (EC 1.4.1.13, 1.4.7.1, 3.5.1.2, 3.5.1.38, 4.3.3.6, 6.3.5.4, 6.3.5.5), encoded by SFHH103_01524 or SFHH103_00364 or SFHH103_01369 or SFHH103_02042 or SFHH103_05162 or SFHH103_06333.
- 2 H2O + (S)-1-pyrroline-5-carboxylate + NAD(+) <=> H(+) + NADH(2-) + L-glutamate in the intracellular. (S)-1-pyrroline-5-carboxylate:NAD+ oxidoreductase (EC 1.5.1.-, 1.5.1.12), encoded by SFHH103_00095.
- H(+) + CoA + N-acetyl-L-glutamate(2-) <=> acetyl-CoA(4-) + L-glutamate in the intracellular. acetyl-CoA:L-glutamate N-acetyltransferase (EC 2.1.4.1, 2.3.1.1), encoded by SFHH103_02598.
- L-ornithinium(1+) + N-acetyl-L-glutamate(2-) <=> N(2)-acetyl-L-ornithine zwitterion + L-glutamate in the intracellular. N2-Acetyl-L-ornithine:L-glutamate N-acetyltransferase (EC 2.3.1.35), encoded by SFHH103_02598 or SFHH103_06179.
- H2O + N(2)-acetyl-L-ornithine zwitterion <=> L-ornithinium(1+) + acetate in the intracellular. N2-Acetyl-L-ornithine amidohydrolase (EC 3.5.1.14, 3.5.1.16), encoded by SFHH103_06179 or SFHH103_02598.
- H(+) + L-citrulline zwitterion + phosphate <=> L-ornithinium(1+) + carbamoyl phosphate(2-) in the intracellular. Carbamoyl-phosphate:L-ornithine carbamoyltransferase (EC 2.1.3.3), encoded by SFHH103_02756 or SFHH103_04649.
- H2O + L-argininium(1+) <=> L-ornithinium(1+) + urea in the intracellular. L-Arginine amidinohydrolase (EC 3.5.3.1), encoded by SFHH103_03109.
- L-ornithinium(1+) + 2-oxoglutarate <=> L-glutamic 5-semialdehyde zwitterion + L-glutamate in the intracellular. L-Ornithine:2-oxo-acid aminotransferase (EC 2.6.1.13), encoded by SFHH103_03110.
- H2O + L-glutamic 5-semialdehyde zwitterion + NAD(+) <=> 2 H(+) + NADH(2-) + L-glutamate in the intracellular. L-Glutamate 5-semialdehyde:NAD+ oxidoreductase (EC 1.5.1.12), encoded by SFHH103_00095.
- 2-oxoglutarate + 4-hydroxy-L-glutamate(1-) <=> L-glutamate + D-4-hydroxy-2-oxoglutarate in the intracellular. L-erythro-4-hydroxyglutamate:2-oxoglutarate aminotransferase (EC 2.6.1.1, 2.6.1.23), encoded by SFHH103_02137 or SFHH103_02504 or SFHH103_03442 or SFHH103_03607 or SFHH103_06781 or SFHH103_01186.
- 4-hydroxy-L-glutamate(1-) + oxaloacetate <=> D-4-hydroxy-2-oxoglutarate + D-aspartate(1-) in the intracellular. D-Aspartate:2-oxoglutarate aminotransferase (EC 2.6.1.21), encoded by SFHH103_01186 or SFHH103_02137 or SFHH103_02504 or SFHH103_03442 or SFHH103_03607 or SFHH103_06781.
- pyruvate + glyoxylate <=> D-4-hydroxy-2-oxoglutarate in the intracellular. D-4-Hydroxy-2-oxoglutarate glyoxylate-lyase (EC 4.1.1.3, 4.1.2.14, 4.1.3.16), encoded by SFHH103_02944.
- ATP + L-glutamate <=> L-gamma-glutamyl phosphate(2-) + ADP in the intracellular. ATP:L-glutamate 5-phosphotransferase (EC 2.7.2.11), encoded by SFHH103_03200.
- H(+) + L-gamma-glutamyl phosphate(2-) + NADPH <=> L-glutamic 5-semialdehyde zwitterion + NADP(+) + phosphate in the intracellular. L-glutamate-5-semialdehyde:NADP+ 5-oxidoreductase (phosphorylating) (EC 1.2.1.41), encoded by SFHH103_03201.
- 2 H(+) + (S)-1-pyrroline-5-carboxylate + NADPH <=> L-proline + NADP(+) in the intracellular. L-Proline:NADP+ 5-oxidoreductase (EC 1.5.1.2), encoded by SFHH103_02156 or SFHH103_03034 or SFHH103_00095.
- H(+) + H(+) + NADPH + 1-pyrroline-3-hydroxy-5-carboxylate <=> NADP(+) + trans-4-hydroxy-L-proline zwitterion in the intracellular. trans-4-Hydroxy-L-proline:NADP+ 5-oxidoreductase (EC 1.5.1.12, 1.5.1.2), encoded by SFHH103_02156 or SFHH103_03034.
- H(+) + H(+) + NADH(2-) + 1-pyrroline-3-hydroxy-5-carboxylate <=> NAD(+) + trans-4-hydroxy-L-proline zwitterion in the intracellular. trans-4-Hydroxy-L-proline:NAD+ 5-oxidoreductase (EC 1.5.1.12, 1.5.1.2), encoded by SFHH103_02156 or SFHH103_03034.
- H(+) + FADH2 + 1-pyrroline-3-hydroxy-5-carboxylate <=> trans-4-hydroxy-L-proline zwitterion + FAD in the intracellular. trans-4-Hydroxy-L-proline:(acceptor) oxidoreductase (EC 1.5.-.-, 1.5.1.12, 1.5.99.8), encoded by SFHH103_02156 or SFHH103_03034.
- H(+) + H(+) + NADH(2-) + (S)-1-pyrroline-5-carboxylate <=> L-proline + NAD(+) in the intracellular. L-Proline:NAD+ 5-oxidoreductase (EC 1.5.1.2, 1.5.99.8), encoded by SFHH103_02156 or SFHH103_03034 or SFHH103_00095.
- 2 H2O + NAD(+) + 1-pyrroline-3-hydroxy-5-carboxylate <=> H(+) + NADH(2-) + 4-hydroxy-L-glutamate(1-) in the intracellular. L-1-Pyrroline-3-hydroxy-5-carboxylate:NAD+ oxidoreductase (EC 1.5.1.-, 1.5.1.12), encoded by SFHH103_00095.
- 2 H2O + NADP(+) + 1-pyrroline-3-hydroxy-5-carboxylate <=> H(+) + 4-hydroxy-L-glutamate(1-) + NADPH in the intracellular. L-1-Pyrroline-3-hydroxy-5-carboxylate:NADP+ oxidoreductase (EC 1.5.1.12), encoded by SFHH103_00095.
- H2O + L-4-hydroxyglutamate semialdehyde + NAD(+) <=> 2 H(+) + NADH(2-) + 4-hydroxy-L-glutamate(1-) in the intracellular. L-erythro-4-Hydroxyglutamate:NAD+ oxidoreductase (EC 1.5.1.12, 1.5.99.8), encoded by SFHH103_00095.
- H2O + 4-ammoniobutanal + NAD(+) <=> 2 H(+) + NADH(2-) + 4-aminobutanoate in the intracellular. 4-aminobutanal:NAD+ 1-oxidoreductase (EC 1.2.1.-, 1.2.1.19, 1.2.1.3), encoded by SFHH103_02070 or SFHH103_02278 or SFHH103_03441 or SFHH103_06186.
- H2O + 4-ammoniobutanal + NADP(+) <=> 2 H(+) + 4-aminobutanoate + NADPH in the intracellular. 4-Aminobutyraldehyde:NAD+ oxidoreductase (EC 1.2.1.3), encoded by SFHH103_02278 or SFHH103_03441 or SFHH103_06186.
- 2 H(+) + NADH(2-) + 4-acetamidobutanoate <=> 4-acetamidobutanal + H2O + NAD(+) in the intracellular. N4-Acetylaminobutanal:NAD+ oxidoreductase (EC 1.2.1.3), encoded by SFHH103_02278 or SFHH103_03441 or SFHH103_06186.
- H(+) + AH2 + (S)-1-pyrroline-5-carboxylate <=> L-proline + an oxidized electron acceptor in the intracellular. L-proline:(acceptor) oxidoreductase (EC 1.5.99.8), encoded by SFHH103_00095 or SFHH103_02156 or SFHH103_03034.
- H2O + a peptide <=> L-proline + a peptide in the intracellular. R00135 (EC 3.4.11.5), encoded by SFHH103_00797.
- L-ornithinium(1+) <=> L-proline + NH4(+) in the intracellular. L-ornithine ammonia-lyase (cyclizing; L-proline-forming) (EC 4.3.1.12), encoded by SFHH103_03568 or SFHH103_04916 or SFHH103_05325 or SFHH103_06608.
- 2 H(+) + urea + H2O <=> CO(2) + 2 NH4(+) in the intracellular. Urea amidohydrolase (EC 3.5.1.5), encoded by SFHH103_02362 or SFHH103_02365 or SFHH103_02367.
- H(+) + L-argininium(1+) <=> CO(2) + agmatinium(2+) in the intracellular. L-arginine carboxy-lyase (agmatine-forming) (EC 4.1.1.19), encoded by SFHH103_04620.
- H2O + agmatinium(2+) <=> urea + putrescine in the intracellular. Agmatine amidinohydrolase (EC 3.5.3.11), encoded by SFHH103_00958 or SFHH103_02398.
- H(+) + L-ornithinium(1+) <=> putrescine + CO(2) in the intracellular. L-ornithine carboxy-lyase (putrescine-forming) (EC 4.1.1.17), encoded by SFHH103_02937.
- H2O + 4-guanidiniumylbutanamide(1+) <=> 4-guanidinobutanoic acid zwitterion + NH4(+) in the intracellular. 4-Guanidinobutanamide amidohydrolase (EC 3.5.1.4), encoded by SFHH103_06511.
- gamma-L-glutamylputrescinium(1+) + H2O + dioxygen <=> gamma-glutamyl-gamma-aminobutyraldehyde + NH4(+) + hydrogen peroxide in the intracellular. R07415 (EC 1.4.3.-), encoded by SFHH103_00363 or SFHH103_02405.
- H2O + L-argininium(1+) <=> NH4(+) + L-citrulline zwitterion in the intracellular. L-Arginine iminohydrolase (EC 3.5.3.15, 3.5.3.6), encoded by SFHH103_02862.
- H(+) + diphosphate(3-) + AMP + (N(omega)-L-arginino)succinate(1-) <=> L-citrulline zwitterion + ATP + L-aspartate(1-) in the intracellular. L-Citrulline:L-aspartate ligase (AMP-forming) (EC 6.3.4.5), encoded by SFHH103_03273.
- H2O + N-acetyl-L-citrullinate <=> L-citrulline zwitterion + acetate in the intracellular. N-acetyl-L-citrulline amidohydrolase (EC 3.5.1.16, 3.5.1.-), encoded by SFHH103_06179.
- 4 H2O + 2 L-citrulline zwitterion + 2 nitric oxide + 3 NADP(+) <=> H(+) + 4 dioxygen + 3 NADPH + 2 L-argininium(1+) in the intracellular. L-Arginine,NADPH:oxygen oxidoreductase (nitric-oxide-forming) (EC 1.14.13.165, 1.14.13.39), encoded by SFHH103_02862.
- L-argininium(1+) + fumarate(2-) <=> (N(omega)-L-arginino)succinate(1-) in the intracellular. 2-(Nomega-L-arginino)succinate arginine-lyase (fumarate-forming) (EC 4.3.2.1), encoded by SFHH103_02618.
- pyruvate + L-argininium(1+) <=> 5-guanidino-2-oxopentanoate + L-alanine zwitterion in the intracellular. L-arginine:pyruvate aminotransferase (EC 2.6.1.84), encoded by SFHH103_00217.
- H(+) + creatinine + H2O <=> NH4(+) + N-methylhydantoin in the intracellular. Creatinine iminohydrolase (EC 3.5.4.1, 3.5.4.21), encoded by SFHH103_05504.
- 2 H(+) + N-carbamoylsarcosinate + ADP + phosphate <=> N-methylhydantoin + 2 H2O + ATP in the intracellular. N-Methylimidazolidine-2,4-dione amidohydrolase (ATP-hydrolysing) (EC 3.5.2.14), encoded by SFHH103_03610 or SFHH103_03611 or SFHH103_06183 or SFHH103_06184 or SFHH103_06455 or SFHH103_06456.
- ATP + N-acetyl-L-glutamate(2-) <=> N-acetyl-L-gamma-glutamyl phosphate(3-) + ADP in the intracellular. ATP:N-acetyl-L-glutamate 5-phosphotransferase (EC 2.7.2.8), encoded by SFHH103_00075.
- creatinine + H2O <=> creatine zwitterion in the intracellular. Creatinine amidohydrolase (EC 3.5.2.10), encoded by SFHH103_02930.

Genes: SFHH103_02362, SFHH103_02365, SFHH103_02367, SFHH103_03273, SFHH103_02618, SFHH103_03473, SFHH103_05949, SFHH103_02137, SFHH103_02341, SFHH103_02504, SFHH103_02878, SFHH103_02879, SFHH103_03442, SFHH103_03607, SFHH103_06781, SFHH103_00364, SFHH103_01369, SFHH103_02042, SFHH103_05162, SFHH103_06333, SFHH103_01524, SFHH103_00095, SFHH103_02756, SFHH103_04649, SFHH103_03109, SFHH103_02598, SFHH103_00075, SFHH103_00957, SFHH103_00172, SFHH103_06179, SFHH103_03110, SFHH103_02156, SFHH103_03034, SFHH103_00797, SFHH103_01186, SFHH103_02944, SFHH103_03610, SFHH103_03611, SFHH103_06183, SFHH103_06184, SFHH103_06455, SFHH103_06456, SFHH103_00217, SFHH103_06511, SFHH103_04620, SFHH103_00958, SFHH103_02398, SFHH103_02937, SFHH103_03200, SFHH103_03201, SFHH103_00363, SFHH103_02405, SFHH103_02070, SFHH103_02278, SFHH103_03441, SFHH103_06186, SFHH103_02862, SFHH103_03568, SFHH103_04916, SFHH103_05325, SFHH103_06608, SFHH103_02930, SFHH103_05504

Subsystem: Arginine and proline metabolism